Path2Models BMID000000140570: Naphthalene degradation
Organism: Sphingobium japonicum (strain NBRC 101211 / UT26S)
8 reactions and 10 genes.
The model assigns no subsystems; reactions are grouped by the KEGG pathway of their KEGG reaction, so a group may be only a fragment of its pathway. Arrows are two-way because the pipeline did not curate directions.

- H(+) + NADH(2-) + 1-naphthaldehyde <-> (1-naphthyl)methanol + NAD(+) in the intracellular. 1-hydroxymethylnaphthalene:NAD+ oxidoreductase (EC 1.1.1.1), encoded by SJA_C1_05070 or SJA_C2_02880 or SJA_C2_05100 or SJA_P1_01350. KEGG R06917.
- H(+) + NADH(2-) + 2-naphthaldehyde <-> (2-naphthyl)methanol + NAD(+) in the intracellular. (2-naphthyl)methanol:NAD+ oxidoreductase (EC 1.1.1.1, 1.1.1.90), encoded by SJA_C1_05070 or SJA_C2_02880 or SJA_C2_05100 or SJA_P1_01350. KEGG R06927.
- 2 H(+) + NADH(2-) + salicylate <-> salicylaldehyde + H2O + NAD(+) in the intracellular. salicylaldehyde:NAD+ oxidoreductase (EC 1.2.1.-, 1.2.1.65), encoded by MetaCyc_GHEL_4102_MONOMER. KEGG R02941.
- H2O + (3E)-4-(2-hydroxyphenyl)-2-oxobut-3-enoate <-> salicylaldehyde + pyruvate in the intracellular. (3E)-4-(2-hydroxyphenyl)-2-oxobut-3-enoate hydro-lyase (EC 4.1.2.45), no gene assigned. KEGG R05136.
- H(+) + NADH(2-) + naphthalene + dioxygen <-> (1R,2S)-1,2-dihydronaphthalene-1,2-diol + NAD(+) in the intracellular. naphthalene,NADH:oxygen oxidoreductase (1,2-hydroxylating) (EC 1.14.12.12), encoded by MetaCyc_GHEL_3967_MONOMER or MetaCyc_GHEL_4004_MONOMER or MetaCyc_GHEL_567_MONOMER. KEGG R02968.
- H(+) + NADH(2-) + naphthalene-1,2-diol <-> (1R,2S)-1,2-dihydronaphthalene-1,2-diol + NAD(+) in the intracellular. cis-1,2-dihydronaphthalene-1,2-diol:NAD+ 1,2-oxidoreductase (EC 1.3.1.29), encoded by MetaCyc_GHEL_566_MONOMER. KEGG R04115.
- 2-hydroxychromene-2-carboxylate <-> (3E)-4-(2-hydroxyphenyl)-2-oxobut-3-enoate in the intracellular. 2-hydroxy-2H-chromene-2-carboxylate---(3E)-4-(2-hydroxyphenyl)-2-oxobut-3-enoate isomerase (EC 5.99.1.4), encoded by MetaCyc_GHEL_47_MONOMER. KEGG R05137.
- H(+) + 2-hydroxychromene-2-carboxylate <-> dioxygen + naphthalene-1,2-diol in the intracellular. naphthalene-1,2-diol:oxygen oxidoreductase (EC 1.13.11.56), no gene assigned. KEGG R04117.